Primary bile acid biosynthesis in Francisella tularensis subsp. novicida
Subsystem of 264.27 (emmamglass/PATHGENN), a genome-scale metabolic model of Francisella tularensis subsp. novicida. It holds 4 reactions and 3 genes.
The model file names no subsystems; reactions are grouped by the subsystem or pathway that their identifiers have in BiGG, VMH, KEGG or MetaCyc, so a group may be only a fragment of its pathway.
Gene identifiers with a prefix, such as nsa:Nitsa_1273, appear to be sequence matches in KEGG and can belong to other species.

- Glycochenodeoxycholate + H2O <-> Chenodiol + Glycine in the cytosol. Glycochenodeoxycholate amidohydrolase (EC 3.5.1.24), encoded by nsa:Nitsa_1273 or bvs:BARVI_00680 or mtun:MTUNDRAET4_3160.
- Glycocholate + H2O <-> Cholate + Glycine in the cytosol. Glycocholate amidohydrolase (EC 3.5.1.24), encoded by nsa:Nitsa_1273 or bvs:BARVI_00680 or mtun:MTUNDRAET4_3160.
- Taurocholate + H2O <-> Taurine + Cholate in the cytosol. Taurocholate amidohydrolase (EC 3.5.1.24), encoded by nsa:Nitsa_1273 or bvs:BARVI_00680 or mtun:MTUNDRAET4_3160.
- Taurochenodeoxycholate + H2O <-> Taurine + Chenodiol in the cytosol. chenodeoxycholoyltaurine amidohydrolase (EC 3.5.1.24, 3.5.1.74), encoded by nsa:Nitsa_1273 or bvs:BARVI_00680 or mtun:MTUNDRAET4_3160.